Cardiolipin Biosynthesis CL(14:0/14:1(9Z)/16:0/28:1(11Z)) (SMP0007697, PW008555)

Organism: Saccharomyces cerevisiae
Category: Metabolite Pathway / Metabolic

Summary
The biosynthesis of cardiolipin (CL) begins in the endoplasmic reticulum. Glycerone phosphate interacts with an NADPH resulting in the release of NADP and glycerol 3-phosphate. Glycerol 3-phosphate reacts with glycerol-3-phosphate O-acyltransferase resulting in the release of 1-acyl-sn-glycerol 3-phosphate (lysophosphatidic acid or LysoPA). The resulting compound reacts with an acyl-CoA via lysophosphatidate acyltransferase, resulting in the release of a phosphatidic acid (PA or 1,2-diacyl-sn-glycerol 3-phosphate). Phosphatidic acid is transported to the mitochondrial outer membrane. Once in, it gets transported into the mitochondrial inner membrane. The phosphatidic acid reacts with cytidine triphosphate through a phosphatidate cytidyltransferase resulting in the release of a CDP-diacylglycerol (CDP-DG). The resulting compound reacts with a glycerol 3-phosphate through a CDP-diacylglycerol-glycerol-3-phosphate 3-phosphatidyltransferase resulting in the release of cytidine monophosphate and phosphatidylglycerophosphate (PGP). PGP reacts with phosphatidylglycerophosphatase GEP4 resulting in the release of phosphatidylglycerol (PG). PG reacts with a CDP-DG through a cardiolipin synthase resulting in the release of CL and cytidine monophosphate. Cardiolipin remodelling begins with the removal of an acyl chain to form 1-monolysocardiolipin (1-MLCL) via the lipase Cld1p. This is followed by the enzyme Taz1p transferring an acyl chain from a phospholipid (e.g. phosphatidylcholine) to reform cardiolipin.

Steps
1. Hydrogen Ion + Glycerone phosphate + NADPH => NADP + Glycerol 3-phosphate
2. (2E)-Hexadecenoyl-CoA + Glycerol 3-phosphate => Coenzyme A + 1-palmitoylglycerol 3-phosphate; enzyme: Glycerol-3-phosphate O-acyltransferase (GPT2, SCT1)
3. Palmityl-CoA + 1-palmitoylglycerol 3-phosphate => Coenzyme A + PA(14:0/14:1(9Z)); enzyme: oleoyl-CoA: lysophosphatidate acyltransferase (LOA1, ALE1, TGL4, SLC1, TGL5)
4. Transport: PA(14:0/14:1(9Z)) [Mitochondrial Outer Membrane] => PA(14:0/14:1(9Z)) [Inner Membrane]; transporter: Ups1/Mdm35p heterodimer (UPS1, MDM35)
5. Transport: PA(14:0/14:1(9Z)) [Endoplasmic Reticulum] => PA(14:0/14:1(9Z)) [Mitochondrial Outer Membrane]; transporter: ERMES COMPLEX (MMM1, MDM12, MDM10, MDM34)
6. PA(14:0/14:1(9Z)) + Cytidine triphosphate + Hydrogen Ion => CDP-DG(14:0/14:1(9Z)) + Pyrophosphate; enzyme: Phosphatidate cytidylyltransferase (CDS1, TAM41); EC 2.7.7.41
7. CDP-DG(14:0/14:1(9Z)) + Glycerol 3-phosphate => Cytidine monophosphate + PGP(16:0/16:0) + Hydrogen Ion; enzyme: CDP-diacylglycerol--glycerol-3-phosphate 3-phosphatidyltransferase (PGS1); EC 2.7.8.5
8. Water + PGP(16:0/16:0) => PG(16:0/16:0) + Phosphate; enzyme: Phosphatidylglycerophosphatase GEP4, mitochondrial (GEP4); EC 3.1.3.27
9. PG(16:0/16:0) + CDP-DG(16:0/28:1(11Z)) => Cytidine monophosphate + Hydrogen Ion + CL(14:0/14:1(9Z)/16:0/28:1(11Z)); enzyme: Cardiolipin synthase (CMP-forming) (CRD1); EC 2.7.8.41
10. CL(14:0/14:1(9Z)/16:0/28:1(11Z)) => CL(14:0/14:1(9Z)/16:0/28:1(11Z)) (the change is not specified)
11. CL(14:0/14:1(9Z)/16:0/28:1(11Z)) => 1-MLCL(0:0/14:0/14:1(9Z)/16:0); enzyme: lipase Cldp1 (CENPK1137D_3078)
12. 1-MLCL(0:0/14:0/14:1(9Z)/16:0) => 2-MLCL(14:0/14:1(9Z)/16:0/0:0)
13. 2-MLCL(14:0/14:1(9Z)/16:0/0:0) => 2-MLCL(14:0/14:1(9Z)/16:0/0:0) (the change is not specified)
14. 2-MLCL(14:0/14:1(9Z)/16:0/0:0) => CL(14:0/14:1(9Z)/16:0/28:1(11Z)); enzyme: transacylase Taz1p (CENPK1137D_1833)

Proteins
Glycerol-3-phosphate O-acyltransferase 2 (GPT2, P36148); Glycerol-3-phosphate O-acyltransferase 1 (SCT1, P32784); acyl-CoA:lyso-phospholipid acyltransferase (ALE1, Q08548); Probable 1-acyl-sn-glycerol-3-phosphate acyltransferase (SLC1, P33333); Lipase 4 (TGL4, P36165); Lysophosphatidic acid:oleoyl-CoA acyltransferase 1 (LOA1, Q06508); Lipase 5 (TGL5, Q12043); CDP-diacylglycerol--glycerol-3-phosphate 3-phosphatidyltransferase (PGS1, P25578); Phosphatidate cytidylyltransferase, mitochondrial (TAM41, P53230); Phosphatidylglycerophosphatase GEP4, mitochondrial (GEP4, P38812); Protein UPS1, mitochondrial (UPS1, Q05776); Mitochondrial distribution and morphology protein 34 (MDM34, P53083); Phosphatidate cytidylyltransferase (CDS1, P38221); Mitochondrial distribution and morphology protein 35 (MDM35, O60200); Maintenance of mitochondrial morphology protein 1 (MMM1, P41800); Mitochondrial distribution and morphology protein 10 (MDM10, P18409); Mitochondrial distribution and morphology protein 12 (MDM12, Q92328); Cardiolipin synthase (CMP-forming) (CRD1, Q07560); lipase Cldp1 (CENPK1137D_3078, N1P9W4); transacylase Taz1p (CENPK1137D_1833, N1NWI7)

Metabolites
(2E)-Hexadecenoyl-CoA; 1-MLCL(0:0/14:0/14:1(9Z)/16:0); 1-palmitoylglycerol 3-phosphate; 2-MLCL(14:0/14:1(9Z)/16:0/0:0); CDP-DG(14:0/14:1(9Z)); CDP-DG(16:0/28:1(11Z)); CL(14:0/14:1(9Z)/16:0/28:1(11Z)); Coenzyme A; Cytidine monophosphate; Cytidine triphosphate; Glycerol 3-phosphate; Glycerone phosphate; Hydrogen Ion; NADP; NADPH; PA(14:0/14:1(9Z)); PG(16:0/16:0); PGP(16:0/16:0); Palmityl-CoA; Phosphate; Pyrophosphate; Water

References
PMID 8196651, PMID 7961476, PMID 15210723, PMID 7476212, PMID 8789261, PMID 9169874, PMID 11544256, PMID 8196765, PMID 24374639, PMID 7608137, PMID 1332308, PMID 8972579, PMID 8203164